One subsystem of AGORA2 Leuconostoc citreum LBAE C11, a genome-scale metabolic model of Leuconostoc citreum LBAE C11, version 2.01: 4 reactions and 3 genes.
Reactions are grouped by the subsystem they have in other AGORA2 strains.

reaction | equation | compartment | EC | gene rule | PMID
Erythrose 4-phosphate dehydrogenase | D-Erythrose 4-phosphate + H2O + NAD+ ⇌ 4-Phospho-D-erythronate + 2 H+ + NADH | cytoplasm | 1.2.1.72 | LEUCOC11_RS01395 | -
Pyridoxine biosynthesis glutamine amidotransferase | Glyceraldehyde 3-phosphate + L-glutamine + D-ribulose 5-phosphate(2-) → L-glutamate + 3 H2O + H+ + phosphate + Pyridoxal 5-phosphate | cytoplasm | 2.4.2.- | - | -
O-Phospho-4-hydroxy-L-threonine:2-oxoglutarate aminotransferase | L-glutamate + 2-Oxo-3-hydroxy-4-phosphobutanoate ⇌ 2-Oxoglutarate + O-Phospho-4-hydroxy-L-threonine | cytoplasm | 2.6.1.52 | LEUCOC11_RS00910 | -
4-Hydroxy-L-threonine synthase | H2O + O-Phospho-4-hydroxy-L-threonine → 4-Hydroxy-L-threonine + phosphate | cytoplasm | 4.2.3.1 | LEUCOC11_RS00095 | -

Subsystem: Vitamin B6 metabolism